Streptomycin biosynthesis in Buchnera aphidicola subsp. Acyrthosiphon pisum (strain JF99)
Subsystem of Path2Models BMID000000142739, a genome-scale metabolic model of Buchnera aphidicola subsp. Acyrthosiphon pisum (strain JF99). It holds 1 reaction and 1 gene.
The model assigns no subsystems; reactions are grouped by the KEGG pathway of their KEGG reaction, so a group may be only a fragment of its pathway. Arrows are two-way because the pipeline did not curate directions.

1. 1D-myo-Inositol 3-phosphate phosphohydrolase (MNXR3546_i), EC 3.1.3.25
   H2O + 1D-myo-inositol 3-phosphate(2-) ⇌ myo-inositol + phosphate  (intracellular)
   Genes: CWS_01480
   KEGG R01187